Path2Models BMID000000140816: Phenylalanine metabolism
Organism: Bifidobacterium longum subsp. longum (strain ATCC 15707 / DSM 20219 / JCM 1217 / NCTC 11818 / E194b)
6 reactions and 4 genes.
The model assigns no subsystems; reactions are grouped by the KEGG pathway of their KEGG reaction, so a group may be only a fragment of its pathway. Arrows are two-way because the pipeline did not curate directions.

1. L-Phenylalanine:2-oxoglutarate aminotransferase, EC 2.6.1.1, 2.6.1.24, 2.6.1.42, 2.6.1.5, 2.6.1.57, 2.6.1.58, 2.6.1.60, 2.6.1.7, 2.6.1.9
   2-oxoglutarate + L-phenylalanine <=> keto-phenylpyruvate + L-glutamate  (intracellular)
   Genes: BLLJ_RS06705 or BLLJ_RS04260

2. L-phenylalanine:NAD+ oxidoreductase (deaminating), EC 1.4.1.20, 1.4.1.9
   H2O + NAD(+) + L-phenylalanine <=> H(+) + NADH(2-) + NH4(+) + keto-phenylpyruvate  (intracellular)
   Genes: BLLJ_RS04260 or BLLJ_RS06705

3. (S)-3-hydroxyacyl-CoA:NAD+ oxidoreductase, EC 1.1.1.157, 1.1.1.35
   H(+) + NADH(2-) + 3-oxoadipyl-CoA(5-) <=> 3-hydroxyadipyl-CoA + NAD(+)  (intracellular)
   Genes: BLLJ_RS07170

4. acetaldehyde:NAD+ oxidoreductase (CoA-acetylating), EC 1.2.1.10
   H(+) + NADH(2-) + acetyl-CoA(4-) <=> CoA + acetaldehyde + NAD(+)  (intracellular)
   Genes: adhE

5. L-Phenylalanine:oxygen oxidoreductase (deaminating), EC 1.4.3.2
   H2O + dioxygen + L-phenylalanine <=> NH4(+) + keto-phenylpyruvate + hydrogen peroxide  (intracellular)
   Genes: BLLJ_RS04260 or BLLJ_RS06705

6. L-phenylalanine:pyruvate aminotransferase, EC 2.6.1.58
   pyruvate + L-phenylalanine <=> keto-phenylpyruvate + L-alanine zwitterion  (intracellular)
   Genes: BLLJ_RS04260 or BLLJ_RS06705

Genes: BLLJ_RS06705, BLLJ_RS04260, BLLJ_RS07170, adhE